Metabolic pathways - Bartonella henselae Houston-1 (part 4 of 4)
KEGG pathway bhe01100
Organism: Bartonella henselae Houston-1 (Prokaryotes > Bacteria > Alphaproteobacteria > Bartonella)
The steps and any description are KEGG's general ones. This genome's genes are matched to them by orthology.

Further reactions
* (S)-Methylmalonate semialdehyde <=> Methylmalonate. (S)-Methylmalonate semialdehyde + NAD+ + H2O <=> Methylmalonate + NADH + H+ (R03869, EC 1.2.1.3). Catalysed by aldehyde dehydrogenase (NAD+): aldA.
* Itaconate <=> Itaconyl-CoA. ATP + Itaconate + CoA <=> ADP + Orthophosphate + Itaconyl-CoA (R02404, EC 6.2.1.5). Catalysed by succinyl-CoA synthetase alpha subunit: sucD; succinyl-CoA synthetase beta subunit: sucC.
* GTP <=> GMP. GTP + H2O <=> GMP + Diphosphate (R00426, EC 3.6.1.9). Catalysed by nucleoside triphosphate diphosphatase: mazG.
* GTP <=> Guanosine 3'-diphosphate 5'-triphosphate. ATP + GTP <=> AMP + Guanosine 3'-diphosphate 5'-triphosphate (R00429, EC 2.7.6.5). Catalysed by GTP diphosphokinase / guanosine-3',5'-bis(diphosphate) 3'-diphosphatase: spoT (BH05040).
* Guanosine 3'-diphosphate 5'-triphosphate <=> Guanosine 3',5'-bis(diphosphate). Guanosine 3'-diphosphate 5'-triphosphate + H2O <=> Guanosine 3',5'-bis(diphosphate) + Orthophosphate (R03409, EC 3.6.1.11, 3.6.1.40). Catalysed by exopolyphosphatase / guanosine-5'-triphosphate,3'-diphosphate pyrophosphatase: ppx (BH01540), BH09810.
* Guanosine 3',5'-bis(diphosphate) <=> GDP. Guanosine 3',5'-bis(diphosphate) + H2O <=> GDP + Diphosphate (R00336, EC 3.1.7.2). Catalysed by GTP diphosphokinase / guanosine-3',5'-bis(diphosphate) 3'-diphosphatase: spoT.
* GDP <=> GTP. GTP + Pyruvate <=> GDP + Phosphoenolpyruvate (R00430, EC 2.7.1.40). Catalysed by pyruvate kinase: pykA.
* dGTP <=> dGMP. dGTP + H2O <=> dGMP + Diphosphate (R01855, EC 3.6.1.-). Catalysed by XTP/dITP diphosphohydrolase: BH00540.
* dGTP <=> Deoxyguanosine. dGTP + H2O <=> Deoxyguanosine + Triphosphate (R01856, EC 3.1.5.1). Catalysed by dGTPase: dgt (BH09970).
* Deoxyguanosine <=> dGMP. dGMP + H2O <=> Deoxyguanosine + Orthophosphate (R01968, EC 3.1.3.89). Catalysed by 5'-nucleotidase: BH05140.
* Dihydrofolate <=> Folate. Dihydrofolate + NAD+ <=> Folate + NADH + H+ (R02235, EC 1.5.1.3). Catalysed by dihydrofolate reductase: folA.
* Folate <=> Tetrahydrofolate. Tetrahydrofolate + 2 NAD+ <=> Folate + 2 NADH + 2 H+ (R00937, EC 1.5.1.3). Catalysed by dihydrofolate reductase: folA.
* Folinic acid <=> 5,10-Methenyltetrahydrofolate. ATP + Folinic acid + H+ <=> ADP + Orthophosphate + 5,10-Methenyltetrahydrofolate (R02301, EC 6.3.3.2). Catalysed by 5-formyltetrahydrofolate cyclo-ligase: BH14400.
* Tetrahydrofolate <=> 10-Formyltetrahydrofolate. L-Methionyl-tRNA + 10-Formyltetrahydrofolate <=> Tetrahydrofolate + N-Formylmethionyl-tRNA (R03940, EC 2.1.2.9). Catalysed by methionyl-tRNA formyltransferase: fmt (BH00750).
* Tetrahydrofolate <=> 5,10-Methenyltetrahydrofolate. 5'-Phosphoribosylglycinamide + 5,10-Methenyltetrahydrofolate + H2O <=> 5'-Phosphoribosyl-N-formylglycinamide + Tetrahydrofolate (R04326, EC 2.1.2.2). Catalysed by phosphoribosylglycinamide formyltransferase 1: purN.
* Folate <=> Tetrahydrofolate. Tetrahydrofolate + 2 NADP+ <=> Folate + 2 NADPH + 2 H+ (R00940, EC 1.5.1.3). Catalysed by dihydrofolate reductase: folA.
* Dihydrofolate <=> Folate. Dihydrofolate + NADP+ <=> Folate + NADPH + H+ (R02236, EC 1.5.1.3). Catalysed by dihydrofolate reductase: folA.
* Adenosine <=> Adenine. Adenosine + Orthophosphate <=> Adenine + alpha-D-Ribose 1-phosphate (R01561, EC 2.4.2.1). Catalysed by purine-nucleoside/S-methyl-5'-thioadenosine phosphorylase / adenosine deaminase: BH11820.
* ATP <=> AMP. ATP + H2O <=> AMP + Diphosphate (R00087, EC 3.6.1.9). Catalysed by nucleoside triphosphate diphosphatase: mazG.
* dATP <=> dADP. dATP + Pyruvate <=> dADP + Phosphoenolpyruvate (R01138, EC 2.7.1.40). Catalysed by pyruvate kinase: pykA.
* dADP <=> dAMP. ATP + dAMP <=> ADP + dADP (R01547, EC 2.7.4.3). Catalysed by adenylate kinase: adk.
* dAMP <=> Deoxyadenosine. dAMP + H2O <=> Deoxyadenosine + Orthophosphate (R02088, EC 3.1.3.89). Catalysed by 5'-nucleotidase: BH05140.
* Cob(II)yrinate a,c diamide <=> Cob(I)yrinate a,c diamide. 2 Cob(II)yrinate a,c diamide + Reduced FMN <=> 2 Cob(I)yrinate a,c diamide + FMN + 2 H+ (R05218, EC 1.16.8.-). Catalysed by cob(II)yrinic acid a,c-diamide reductase: nmoB (BH09670).
* Dimethylallyl diphosphate <=> tRNA containing 6-isopentenyladenosine. Dimethylallyl diphosphate + tRNA adenine <=> Diphosphate + tRNA containing 6-isopentenyladenosine (R01122, EC 2.5.1.75). Catalysed by tRNA dimethylallyltransferase: miaA (BH10930).
* D-Fructose 1-phosphate <=> Glycerone phosphate. D-Fructose 1-phosphate <=> Glycerone phosphate + D-Glyceraldehyde (R02568, EC 4.1.2.13). Catalysed by fructose-bisphosphate aldolase, class I: fbaB.
* D-Mannose <=> D-Mannose 6-phosphate. Protein N(pi)-phospho-L-histidine + D-Mannose <=> Protein histidine + D-Mannose 6-phosphate (R02630, EC 2.7.1.191). Catalysed by mannose PTS system EIIA component: BH00590.
* CTP <=> CMP. CTP + H2O <=> CMP + Diphosphate (R00515, EC 3.6.1.9, 3.6.1.-). Catalysed by nucleoside triphosphate diphosphatase: mazG; nucleoside triphosphate pyrophosphatase: maf-1 (BH00020), maf-2 (BH14130).
* CDP <=> CMP. ATP + CMP <=> ADP + CDP (R00512, EC 2.7.4.25). Catalysed by CMP/dCMP kinase: cmk (BH00940).
* dCTP <=> dUTP. dCTP + H2O <=> dUTP + Ammonia (R02325, EC 3.5.4.13). Catalysed by dCTP deaminase: BH02700.
* dUDP <=> dUMP. ATP + dUMP <=> ADP + dUDP (R02098, EC 2.7.4.9). Catalysed by dTMP kinase: tmk.
* L-Serine <=> Dehydroalanine. L-Serine <=> Dehydroalanine + H2O (R00590, EC 4.3.1.17). Catalysed by L-serine dehydratase: sdaA.
* L-Serine <=> 5,10-Methylenetetrahydromethanopterin. L-Serine + 5,6,7,8-Tetrahydromethanopterin <=> 5,10-Methylenetetrahydromethanopterin + Glycine + H2O (R09099, EC 2.1.2.1). Catalysed by glycine hydroxymethyltransferase: glyA.
* Heme <=> Heme O. Heme + H2O + trans,trans-Farnesyl diphosphate <=> Heme O + Diphosphate (R07411, EC 2.5.1.141). Catalysed by heme o synthase: cyoE (BH04400).
* Heme O <=> Heme A. Heme O + H2O + 2 Acceptor <=> Heme A + 2 Reduced acceptor (R07412, EC 1.17.99.9). Catalysed by heme a synthase: BH07520.
* Hydroxyproline <=> L-1-Pyrroline-3-hydroxy-5-carboxylate. Hydroxyproline + NAD+ <=> L-1-Pyrroline-3-hydroxy-5-carboxylate + NADH + H+ (R03291, EC 1.5.1.2). Catalysed by pyrroline-5-carboxylate reductase: proC.
* Hydroxyproline <=> L-1-Pyrroline-3-hydroxy-5-carboxylate. Hydroxyproline + NADP+ <=> L-1-Pyrroline-3-hydroxy-5-carboxylate + NADPH + H+ (R03293, EC 1.5.1.2). Catalysed by pyrroline-5-carboxylate reductase: proC.
* alpha-D-Ribose 1-phosphate <=> D-Ribose 5-phosphate (R01057, EC 5.4.2.2). Catalysed by phosphoglucomutase: pgm.
* UMP <=> UTP. UTP + H2O <=> UMP + Diphosphate (R00662, EC 3.6.1.9, 3.6.1.-). Catalysed by nucleoside triphosphate diphosphatase: mazG; nucleoside triphosphate pyrophosphatase: maf-1, maf-2.
* Thiamin diphosphate <=> Thiamin triphosphate. Thiamin diphosphate + ADP <=> Thiamin triphosphate + AMP (R11319, EC 2.7.4.3). Catalysed by adenylate kinase: adk.
* Inositol 1-phosphate <=> myo-Inositol. Inositol 1-phosphate + H2O <=> myo-Inositol + Orthophosphate (R01185, EC 3.1.3.25). Catalysed by myo-inositol-1(or 4)-monophosphatase: BH02640, suhB.
* 2-Polyprenyl-6-methoxyphenol <=> 2-Polyprenyl-6-methoxy-1,4-benzoquinone. 2-Polyprenyl-6-methoxyphenol + Oxygen <=> 2-Polyprenyl-6-methoxy-1,4-benzoquinone + H2O (R08773, EC 1.14.13.-). Catalysed by 2-octaprenyl-6-methoxyphenol hydroxylase: ubiH, BH15520.
* 2-Polyprenyl-6-methoxy-1,4-benzoquinone <=> 2-Polyprenyl-3-methyl-6-methoxy-1,4-benzoquinone. 2-Polyprenyl-6-methoxy-1,4-benzoquinone + S-Adenosyl-L-methionine <=> 2-Polyprenyl-3-methyl-6-methoxy-1,4-benzoquinone + S-Adenosyl-L-homocysteine (R08774). Catalysed by demethylmenaquinone methyltransferase / 2-methoxy-6-polyprenyl-1,4-benzoquinol methylase: ubiE.
* Links Ubiquinol and Ubiquinone. 2 Ubiquinol + Oxygen + 8 H+ <=> 2 Ubiquinone + 2 H2O + 8 H+ (R11335, EC 7.1.1.3). Catalysed by cytochrome o ubiquinol oxidase subunit II: cyoA (BH01220); cytochrome o ubiquinol oxidase subunit I: cyoB (BH01230).
* Carboxynorspermidine <=> Norspermidine. Carboxynorspermidine <=> Norspermidine + CO2 (R09082, EC 4.1.1.96). Catalysed by carboxynorspermidine decarboxylase: nspC (BH16480).
* meso-2,6-Diaminoheptanedioate <=> UDP-N-acetylmuramoyl-L-alanyl-gamma-D-glutamyl-meso-2,6-diaminopimelate. ATP + UDP-N-acetylmuramoyl-L-alanyl-D-glutamate + meso-2,6-Diaminoheptanedioate <=> ADP + Orthophosphate + UDP-N-acetylmuramoyl-L-alanyl-gamma-D-glutamyl-meso-2,6-diaminopimelate (R02788, EC 6.3.2.13). Catalysed by UDP-N-acetylmuramoyl-L-alanyl-D-glutamate--2,6-diaminopimelate ligase: murE (BH11290).
* UDP-N-acetylmuramoyl-L-alanyl-gamma-D-glutamyl-meso-2,6-diaminopimelate <=> UDP-N-acetylmuramoyl-L-alanyl-D-glutamyl-6-carboxy-L-lysyl-D-alanyl-D-alanine. ATP + UDP-N-acetylmuramoyl-L-alanyl-gamma-D-glutamyl-meso-2,6-diaminopimelate + D-Alanyl-D-alanine <=> ADP + Orthophosphate + UDP-N-acetylmuramoyl-L-alanyl-D-glutamyl-6-carboxy-L-lysyl-D-alanyl-D-alanine (R04617, EC 6.3.2.10). Catalysed by UDP-N-acetylmuramoyl-tripeptide--D-alanyl-D-alanine ligase: murF (BH11280).
* UDP-N-acetylmuramoyl-L-alanyl-D-glutamyl-6-carboxy-L-lysyl-D-alanyl-D-alanine <=> Undecaprenyl-diphospho-N-acetylmuramoyl-L-alanyl-D-glutamyl-meso-2,6-diaminopimeloyl-D-alanyl-D-alanine. UDP-N-acetylmuramoyl-L-alanyl-D-glutamyl-6-carboxy-L-lysyl-D-alanyl-D-alanine + di-trans,poly-cis-Undecaprenyl phosphate <=> UMP + Undecaprenyl-diphospho-N-acetylmuramoyl-L-alanyl-D-glutamyl-meso-2,6-diaminopimeloyl-D-alanyl-D-alanine (R05630, EC 2.7.8.13). Catalysed by phospho-N-acetylmuramoyl-pentapeptide-transferase: mraY (BH11270).
* Undecaprenyl-diphospho-N-acetylmuramoyl-L-alanyl-D-glutamyl-meso-2,6-diaminopimeloyl-D-alanyl-D-alanine <=> Undecaprenyl-diphospho-N-acetylmuramoyl-(N-acetylglucosamine)-L-alanyl-D-glutamyl-meso-2,6-diaminopimeloyl-D-alanyl-D-alanine. Undecaprenyl-diphospho-N-acetylmuramoyl-L-alanyl-D-glutamyl-meso-2,6-diaminopimeloyl-D-alanyl-D-alanine + UDP-N-acetyl-alpha-D-glucosamine <=> Undecaprenyl-diphospho-N-acetylmuramoyl-(N-acetylglucosamine)-L-alanyl-D-glutamyl-meso-2,6-diaminopimeloyl-D-alanyl-D-alanine + UDP (R05032, EC 2.4.1.227). Catalysed by UDP-N-acetylglucosamine--N-acetylmuramyl-(pentapeptide) pyrophosphoryl-undecaprenol N-acetylglucosamine transferase: murG (BH11240).
* UDP-glucose <=> D-Glucose 1-phosphate. UDP-glucose + H2O <=> UMP + D-Glucose 1-phosphate (R00287, EC 3.6.1.9). Catalysed by nucleoside triphosphate diphosphatase: mazG.
* D-Glucuronolactone <=> D-Glucarate. D-Glucuronolactone + NAD+ + 2 H2O <=> D-Glucarate + NADH + H+ (R02957, EC 1.2.1.3). Catalysed by aldehyde dehydrogenase (NAD+): aldA.
* Indole-3-acetaldehyde <=> Indole-3-acetate. Indole-3-acetaldehyde + NAD+ + H2O <=> Indole-3-acetate + NADH + H+ (R02678, EC 1.2.1.3). Catalysed by aldehyde dehydrogenase (NAD+): aldA.
* Nicotinate D-ribonucleotide <=> Nicotinate. Nicotinate D-ribonucleotide + Diphosphate + ADP + Orthophosphate <=> Nicotinate + 5-Phospho-alpha-D-ribose 1-diphosphate + ATP + H2O + H+ (R01724, EC 6.3.4.21). Catalysed by nicotinate phosphoribosyltransferase: pncB (BH00910).
* Nicotinate <=> Nicotinamide. Nicotinamide + H2O <=> Nicotinate + Ammonia (R01268, EC 3.5.1.19). Catalysed by nicotinamidase/pyrazinamidase: pncA (BH11400).
* Nicotinate D-ribonucleotide <=> Deamino-NAD+. Deamino-NAD+ + H2O <=> AMP + Nicotinate D-ribonucleotide (R03004, EC 3.6.1.9). Catalysed by nucleoside triphosphate diphosphatase: mazG.
* NAD+ <=> NADP+. ATP + NAD+ <=> ADP + NADP+ (R00104, EC 2.7.1.23). Catalysed by NAD+ kinase: BH06480.
* dGDP <=> dGTP. dGTP + Pyruvate <=> dGDP + Phosphoenolpyruvate (R01858, EC 2.7.1.40). Catalysed by pyruvate kinase: pykA.
* dGDP <=> dGMP. ATP + dGMP <=> ADP + dGDP (R02090, EC 2.7.4.8). Catalysed by guanylate kinase: gmk.
* dCDP <=> dCMP. ATP + dCMP <=> ADP + dCDP (R01665, EC 2.7.4.25). Catalysed by CMP/dCMP kinase: cmk.
* L-Alanine <=> D-Alanine (R00401, EC 5.1.1.1). Catalysed by alanine racemase: alr (BH12810).
* Pyridoxal phosphate <=> Pyridoxamine phosphate. Pyridoxamine phosphate + H2O + Oxygen <=> Pyridoxal phosphate + Ammonia + Hydrogen peroxide (R00277, EC 1.4.3.5). Catalysed by pyridoxamine 5'-phosphate oxidase: pdxH.
* dTTP <=> dTMP. dTTP + H2O <=> dTMP + Diphosphate (R11323, EC 3.6.1.9, 3.6.1.-). Catalysed by nucleoside triphosphate diphosphatase: mazG; nucleoside triphosphate pyrophosphatase: maf-1, maf-2.
* Thymidine <=> dTMP. dTMP + H2O <=> Thymidine + Orthophosphate (R01569, EC 3.1.3.89). Catalysed by 5'-nucleotidase: BH05140.
* Biotin <=> Biotinyl-5'-AMP. ATP + Biotin <=> Diphosphate + Biotinyl-5'-AMP (R01074, EC 6.3.4.15). Catalysed by BirA family transcriptional regulator, biotin operon repressor / biotin---[acetyl-CoA-carboxylase] ligase: birA (BH08810).
* Biotinyl-5'-AMP <=> Holo-[carboxylase]. Biotinyl-5'-AMP + Apo-[carboxylase] <=> AMP + Holo-[carboxylase] (R05145, EC 6.3.4.15). Catalysed by BirA family transcriptional regulator, biotin operon repressor / biotin---[acetyl-CoA-carboxylase] ligase: birA.
* HCO3- <=> CO2. HCO3- + H+ <=> CO2 + H2O (R10092, EC 4.2.1.1). Catalysed by carbonic anhydrase: cynT (BH16050).
* Tetrahydrobiopterin <=> 7,8-Dihydrobiopterin. Tetrahydrobiopterin + NADP+ <=> 7,8-Dihydrobiopterin + NADPH + H+ (R11765, EC 1.5.1.3). Catalysed by dihydrofolate reductase: folA.
* Propanoate <=> Propanoyl-CoA. ATP + Propanoate + CoA <=> AMP + Diphosphate + Propanoyl-CoA (R00925, EC 6.2.1.1). Catalysed by acetyl-CoA synthetase: acs.
* myo-Inositol 4-phosphate <=> myo-Inositol. myo-Inositol 4-phosphate + H2O <=> myo-Inositol + Orthophosphate (R01186, EC 3.1.3.25). Catalysed by myo-inositol-1(or 4)-monophosphatase: BH02640, suhB.
* 4-Aminobutyraldehyde <=> 4-Aminobutanoate. 4-Aminobutyraldehyde + NADP+ + H2O <=> 4-Aminobutanoate + NADPH + H+ (R01986, EC 1.2.1.3). Catalysed by aldehyde dehydrogenase (NAD+): aldA.
* 4-Aminobutyraldehyde <=> 4-Aminobutanoate. 4-Aminobutyraldehyde + NAD+ + H2O <=> 4-Aminobutanoate + NADH + H+ (R02549, EC 1.2.1.3). Catalysed by aldehyde dehydrogenase (NAD+): aldA.
* Carboxyspermidine <=> Spermidine. Carboxyspermidine <=> Spermidine + CO2 (R09081, EC 4.1.1.96). Catalysed by carboxynorspermidine decarboxylase: nspC.
* Creatinine <=> Creatine. Creatinine + H2O <=> Creatine (R01884, EC 3.5.2.10). Catalysed by creatinine amidohydrolase: BH12970.
* sn-Glycerol 3-phosphate <=> Glycerone phosphate. sn-Glycerol 3-phosphate + NAD+ <=> Glycerone phosphate + NADH + H+ (R00842, EC 1.1.1.94). Catalysed by glycerol-3-phosphate dehydrogenase (NAD(P)+): gpsA (BH01260).
* sn-Glycerol 3-phosphate <=> Glycerone phosphate. sn-Glycerol 3-phosphate + NADP+ <=> Glycerone phosphate + NADPH + H+ (R00844, EC 1.1.1.94). Catalysed by glycerol-3-phosphate dehydrogenase (NAD(P)+): gpsA.
* sn-Glycerol 3-phosphate <=> Glycerone phosphate. sn-Glycerol 3-phosphate + FAD <=> Glycerone phosphate + FADH2 (R00848, EC 1.1.5.3). Catalysed by glycerol-3-phosphate dehydrogenase: glpD (BH08080).
* sn-Glycerol 3-phosphate <=> 1-Acyl-sn-glycerol 3-phosphate. Acyl phosphate + sn-Glycerol 3-phosphate <=> 1-Acyl-sn-glycerol 3-phosphate + Orthophosphate (R12241, EC 2.3.1.275). Catalysed by acyl phosphate:glycerol-3-phosphate acyltransferase: BH08180.
* CDP-diacylglycerol <=> Phosphatidylglycerophosphate. CDP-diacylglycerol + sn-Glycerol 3-phosphate <=> CMP + Phosphatidylglycerophosphate (R01801, EC 2.7.8.5). Catalysed by CDP-diacylglycerol---glycerol-3-phosphate 3-phosphatidyltransferase: pgsA (BH05540).
* Cardiolipin <=> Phosphatidylglycerol. Phosphatidylglycerol + Phosphatidylethanolamine <=> Cardiolipin + Ethanolamine (R11062, EC 2.7.8.-). Catalysed by cardiolipin synthase C: BH01790.
* D-Glucose 6-phosphate <=> D-Fructose 6-phosphate (R00771, EC 5.3.1.9). Catalysed by glucose-6-phosphate isomerase: gpi.
* Cys-Gly <=> Glycine + L-Cysteine. Cys-Gly + H2O <=> L-Cysteine + Glycine (R00899, EC 3.4.11.1, 3.4.11.2). Catalysed by leucyl aminopeptidase: pepA (BH02040); aminopeptidase N: pepN (BH04840).
* Glutathione <=> R-S-Glutathione. RX + Glutathione <=> Halide + R-S-Glutathione (R03522, EC 2.5.1.18). Catalysed by glutathione S-transferase: BH12430.
* R-S-Cysteinylglycine <=> S-Substituted L-cysteine. R-S-Cysteinylglycine + H2O <=> S-Substituted L-cysteine + Glycine (R04951, EC 3.4.11.1, 3.4.11.2). Catalysed by leucyl aminopeptidase: pepA; aminopeptidase N: pepN.
* Glutathione disulfide <=> Glutathione. 2 Glutathione + NADP+ <=> Glutathione disulfide + NADPH + H+ (R00115, EC 1.8.1.7). Catalysed by glutathione reductase (NADPH): gor (BH06430).
* 4-Hydroxy-2-oxoglutarate <=> Glyoxylate. 4-Hydroxy-2-oxoglutarate <=> Pyruvate + Glyoxylate (R00470, EC 4.1.3.42). Catalysed by 2-dehydro-3-deoxyphosphogluconate aldolase / (4S)-4-hydroxy-2-oxoglutarate aldolase: eda.
* L-Asparagine <=> L-Aspartate. L-Asparagine + H2O <=> L-Aspartate + Ammonia (R00485, EC 3.5.1.1). Catalysed by L-asparaginase: ansA (BH02060).
* ITP <=> IMP. ITP + H2O <=> IMP + Diphosphate (R00720, EC 3.6.1.66). Catalysed by XTP/dITP diphosphohydrolase: BH00540; nucleoside triphosphate diphosphatase: mazG.
* ITP <=> IDP. ATP + IDP <=> ADP + ITP (R00722, EC 2.7.4.6). Catalysed by nucleoside-diphosphate kinase: ndk.
* Acyl-[acyl-carrier protein] <=> trans-2,3-Dehydroacyl-[acyl-carrier protein]. Acyl-[acyl-carrier protein] + NADP+ <=> trans-2,3-Dehydroacyl-[acyl-carrier protein] + NADPH + H+ (R01404, EC 1.3.1.10). Catalysed by enoyl-[acyl-carrier protein] reductase I: fabI1, fabI2.
* Deoxycytidine <=> dCMP. dCMP + H2O <=> Deoxycytidine + Orthophosphate (R01664, EC 3.1.3.89). Catalysed by 5'-nucleotidase: BH05140.
* Pyridoxal <=> Pyridoxamine. Pyridoxamine + H2O + Oxygen <=> Pyridoxal + Ammonia + Hydrogen peroxide (R01710, EC 1.4.3.5). Catalysed by pyridoxamine 5'-phosphate oxidase: pdxH.
* Pyridoxal <=> Pyridoxine. Pyridoxine + Oxygen <=> Pyridoxal + Hydrogen peroxide (R01711, EC 1.4.3.5). Catalysed by pyridoxamine 5'-phosphate oxidase: pdxH.
* (R)-S-Lactoylglutathione <=> (R)-Lactate. (R)-S-Lactoylglutathione + H2O <=> Glutathione + (R)-Lactate (R01736, EC 3.1.2.6). Catalysed by hydroxyacylglutathione hydrolase: BH11740, gloB (BH16640).
* Imidazole-4-acetaldehyde <=> Imidazole-4-acetate. Imidazole-4-acetaldehyde + NAD+ + H2O <=> Imidazole-4-acetate + NADH + H+ (R04065, EC 1.2.1.3). Catalysed by aldehyde dehydrogenase (NAD+): aldA.
* Nicotinamide D-ribonucleotide <=> NAD+. NAD+ + H2O <=> AMP + Nicotinamide D-ribonucleotide (R00103, EC 3.6.1.9). Catalysed by nucleoside triphosphate diphosphatase: mazG.
* Nicotinamide D-ribonucleotide <=> NAD+. ATP + Nicotinamide D-ribonucleotide <=> Diphosphate + NAD+ (R00137, EC 2.7.7.18). Catalysed by nicotinate-nucleotide adenylyltransferase: nadD.
* Nicotinamide D-ribonucleotide <=> Nicotinate D-ribonucleotide. Nicotinamide D-ribonucleotide + H2O <=> Nicotinate D-ribonucleotide + Ammonia (R02322, EC 3.5.1.42). Catalysed by nicotinamide-nucleotide amidase: cinA (BH05810).
* Deoxyuridine <=> dUMP. dUMP + H2O <=> Deoxyuridine + Orthophosphate (R02102, EC 3.1.3.89). Catalysed by 5'-nucleotidase: BH05140.
* beta-D-Fructose 6-phosphate <=> alpha-D-Glucose 6-phosphate. alpha-D-Glucose 6-phosphate <=> beta-D-Fructose 6-phosphate (R02740, EC 5.3.1.9). Catalysed by glucose-6-phosphate isomerase: gpi.
* 3-Oxoacyl-[acyl-carrier protein] <=> (3R)-3-Hydroxyacyl-[acyl-carrier protein]. (3R)-3-Hydroxyacyl-[acyl-carrier protein] + NADP+ <=> 3-Oxoacyl-[acyl-carrier protein] + NADPH + H+ (R02767, EC 1.1.1.100). Catalysed by 3-oxoacyl-[acyl-carrier protein] reductase: fabG.
* (3R)-3-Hydroxyacyl-[acyl-carrier protein] <=> trans-2,3-Dehydroacyl-[acyl-carrier protein]. (3R)-3-Hydroxyacyl-[acyl-carrier protein] <=> trans-2,3-Dehydroacyl-[acyl-carrier protein] + H2O (R10208, EC 4.2.1.59). Catalysed by 3-hydroxyacyl-[acyl-carrier protein] dehydratase / trans-2-decenoyl-[acyl-carrier protein] isomerase: fabA; 3-hydroxyacyl-[acyl-carrier-protein] dehydratase: fabZ.
* UDP-N-acetylmuramoyl-L-alanine <=> UDP-N-acetylmuramoyl-L-alanyl-D-glutamate. ATP + UDP-N-acetylmuramoyl-L-alanine + D-Glutamate <=> ADP + Orthophosphate + UDP-N-acetylmuramoyl-L-alanyl-D-glutamate (R02783, EC 6.3.2.9). Catalysed by UDP-N-acetylmuramoylalanine--D-glutamate ligase: murD (BH11260).
* UDP-N-acetylmuramoyl-L-alanyl-gamma-D-glutamyl-L-lysine <=> UDPMurNAc(oyl-L-Ala-D-gamma-Glu-L-Lys-D-Ala-D-Ala). ATP + UDP-N-acetylmuramoyl-L-alanyl-gamma-D-glutamyl-L-lysine + D-Alanyl-D-alanine <=> ADP + Orthophosphate + UDPMurNAc(oyl-L-Ala-D-gamma-Glu-L-Lys-D-Ala-D-Ala) (R04573, EC 6.3.2.10). Catalysed by UDP-N-acetylmuramoyl-tripeptide--D-alanyl-D-alanine ligase: murF.
* UDPMurNAc(oyl-L-Ala-D-gamma-Glu-L-Lys-D-Ala-D-Ala) <=> MurAc(oyl-L-Ala-D-gamma-Glu-L-Lys-D-Ala-D-Ala)-diphospho-undecaprenol. UDPMurNAc(oyl-L-Ala-D-gamma-Glu-L-Lys-D-Ala-D-Ala) + di-trans,poly-cis-Undecaprenyl phosphate <=> UMP + MurAc(oyl-L-Ala-D-gamma-Glu-L-Lys-D-Ala-D-Ala)-diphospho-undecaprenol (R05629, EC 2.7.8.13). Catalysed by phospho-N-acetylmuramoyl-pentapeptide-transferase: mraY.
* MurAc(oyl-L-Ala-D-gamma-Glu-L-Lys-D-Ala-D-Ala)-diphospho-undecaprenol <=> Undecaprenyl-diphospho-N-acetylmuramoyl-(N-acetylglucosamine)-L-alanyl-gamma-D-glutamyl-L-lysyl-D-alanyl-D-alanine. MurAc(oyl-L-Ala-D-gamma-Glu-L-Lys-D-Ala-D-Ala)-diphospho-undecaprenol + UDP-N-acetyl-alpha-D-glucosamine <=> Undecaprenyl-diphospho-N-acetylmuramoyl-(N-acetylglucosamine)-L-alanyl-gamma-D-glutamyl-L-lysyl-D-alanyl-D-alanine + UDP (R05662, EC 2.4.1.227). Catalysed by UDP-N-acetylglucosamine--N-acetylmuramyl-(pentapeptide) pyrophosphoryl-undecaprenol N-acetylglucosamine transferase: murG.
* XTP <=> Xanthosine 5'-phosphate. XTP + H2O <=> Xanthosine 5'-phosphate + Diphosphate (R02720, EC 3.6.1.66). Catalysed by XTP/dITP diphosphohydrolase: BH00540.
* Pantetheine <=> Pantetheine 4'-phosphate. ATP + Pantetheine <=> ADP + Pantetheine 4'-phosphate (R02971, EC 2.7.1.33). Catalysed by type I pantothenate kinase: coaA.
* UDP-N-acetylmuramoyl-L-alanine <=> UDP-N-acetylmuramate. ATP + UDP-N-acetylmuramate + L-Alanine <=> ADP + Orthophosphate + UDP-N-acetylmuramoyl-L-alanine (R03193, EC 6.3.2.8). Catalysed by UDP-N-acetylmuramate--alanine ligase: murC (BH11230).
* 4-Trimethylammoniobutanal <=> 4-Trimethylammoniobutanoate. 4-Trimethylammoniobutanal + NAD+ + H2O <=> 4-Trimethylammoniobutanoate + NADH + H+ (R03283, EC 1.2.1.3). Catalysed by aldehyde dehydrogenase (NAD+): aldA.
* 2',3'-Cyclic AMP <=> 3'-AMP. 2',3'-Cyclic AMP + H2O <=> 3'-AMP (R03537, EC 3.1.4.16). Catalysed by 2',3'-cyclic-nucleotide 2'-phosphodiesterase: BH14410.
* 2',3'-Cyclic UMP <=> 3'-UMP. 2',3'-Cyclic UMP + H2O <=> 3'-UMP (R03538, EC 3.1.4.16). Catalysed by 2',3'-cyclic-nucleotide 2'-phosphodiesterase: BH14410.
* Carbamate <=> Carbamoyl phosphate. ATP + Carbamate <=> ADP + Carbamoyl phosphate (R01395, EC 6.3.5.5). Catalysed by carbamoyl-phosphate synthase large subunit: carB; carbamoyl-phosphate synthase small subunit: carA.
* L-Selenocysteine <=> L-Alanine + Hydrogen selenide. L-Selenocysteine + Reduced acceptor <=> Hydrogen selenide + L-Alanine + Acceptor (R03599, EC 4.4.1.16). Catalysed by cysteine desulfurase / selenocysteine lyase: nifS1 (BH08610).
* Glutaminyl-tRNA <=> L-Glutamyl-tRNA(Gln). Glutaminyl-tRNA + L-Glutamate + Orthophosphate + ADP <=> L-Glutamyl-tRNA(Gln) + L-Glutamine + ATP + H2O (R03905, EC 6.3.5.7). Catalysed by aspartyl-tRNA(Asn)/glutamyl-tRNA(Gln) amidotransferase subunit A: gatA (BH08240); aspartyl-tRNA(Asn)/glutamyl-tRNA(Gln) amidotransferase subunit B: gatB (BH05950); aspartyl-tRNA(Asn)/glutamyl-tRNA(Gln) amidotransferase subunit C: gatC (BH08230).
* 2',3'-Cyclic CMP <=> 3'-CMP. 2',3'-Cyclic CMP + H2O <=> 3'-CMP (R03929, EC 3.1.4.16). Catalysed by 2',3'-cyclic-nucleotide 2'-phosphodiesterase: BH14410.
* 5-Hydroxyindoleacetaldehyde <=> 5-Hydroxyindoleacetate. 5-Hydroxyindoleacetaldehyde + NAD+ + H2O <=> 5-Hydroxyindoleacetate + H+ + NADH (R04903, EC 1.2.1.3). Catalysed by aldehyde dehydrogenase (NAD+): aldA.
* L-Selenomethionine <=> Selenomethionyl-tRNA(Met). ATP + L-Selenomethionine + tRNA(Met) <=> AMP + Diphosphate + Selenomethionyl-tRNA(Met) (R04773, EC 6.1.1.10). Catalysed by methionyl-tRNA synthetase: metS (BH08480).
* 2',3'-Cyclic GMP <=> Guanosine 3'-phosphate. 2',3'-Cyclic GMP + H2O <=> Guanosine 3'-phosphate (R05135, EC 3.1.4.16). Catalysed by 2',3'-cyclic-nucleotide 2'-phosphodiesterase: BH14410.
* trans-3-Chloroacrylic acid <=> trans-3-Chloroallyl aldehyde. trans-3-Chloroallyl aldehyde + H2O <=> trans-3-Chloroacrylic acid + 2 H+ (R05237, EC 1.2.1.3). Catalysed by aldehyde dehydrogenase (NAD+): aldA.
* cis-3-Chloroacrylic acid <=> cis-3-Chloroallyl aldehyde. cis-3-Chloroallyl aldehyde + H2O <=> cis-3-Chloroacrylic acid + 2 H+ (R05238, EC 1.2.1.3). Catalysed by aldehyde dehydrogenase (NAD+): aldA.
* Chloroacetic acid <=> Chloroacetaldehyde. Chloroacetaldehyde + NAD+ + H2O <=> Chloroacetic acid + NADH + H+ (R05286, EC 1.2.1.3). Catalysed by aldehyde dehydrogenase (NAD+): aldA.
* (S)-2-Aminobutanoate <=> 2-Oxobutanoate. (S)-2-Aminobutanoate + 2-Oxoglutarate <=> 2-Oxobutanoate + L-Glutamate (R10991, EC 2.6.1.42). Catalysed by branched-chain amino acid aminotransferase: ilvE.
* (S)-2-Aminobutanoate <=> gamma-L-Glutamyl-L-2-aminobutyrate. ATP + L-Glutamate + (S)-2-Aminobutanoate <=> ADP + Orthophosphate + gamma-L-Glutamyl-L-2-aminobutyrate (R10993, EC 6.3.2.2). Catalysed by glutamate---cysteine ligase: gshA.
* gamma-L-Glutamyl-L-2-aminobutyrate <=> Ophthalmate. ATP + gamma-L-Glutamyl-L-2-aminobutyrate + Glycine <=> ADP + Orthophosphate + Ophthalmate (R10994, EC 6.3.2.3). Catalysed by glutathione synthase: gshB.
* H. pylori KDO2-lipid IVA <=> Stearoyl-KDO2-lipid IVA. Octadecanoyl-[acyl-carrier protein] + H. pylori KDO2-lipid IVA <=> Stearoyl-KDO2-lipid IVA + Acyl-carrier protein (R12193, EC 2.3.1.-). Catalysed by Kdo2-lipid IVA lauroyltransferase/acyltransferase: BH07420.
* Acyl-[acyl-carrier protein] <=> Acyl phosphate. Acyl-[acyl-carrier protein] + Orthophosphate <=> Acyl phosphate + Acyl-carrier protein (R12240, EC 2.3.1.274). Catalysed by phosphate acyltransferase: plsX (BH07620).
* Acyl-[acyl-carrier protein] + Malonyl-[acyl-carrier protein] <=> 3-Oxoacyl-[acyl-carrier protein] + CO2 + Acyl-carrier protein (R02768, EC 2.3.1.179, 2.3.1.41). Catalysed by 3-oxoacyl-[acyl-carrier-protein] synthase I: fabB; 3-oxoacyl-[acyl-carrier-protein] synthase II: fabF1, fabF2, fabF3.

Other genes on the map
* ATPB (BH04110): ATP synthase A chain transmembrane protein [K02108]
* ATPF1 (BH04130): ATP synthase B chain [K02109]
* ATPF2 (BH04140): ATP synthase B chain [K02109]
* ATPE (BH04120): ATP synthase subunit C [K02110]
* ATPA (BH15340): ATP synthase alpha chain [K02111; EC 7.1.2.2, 7.2.2.1]
* ATPD (BH15320): ATP synthase beta chain [K02112; EC 7.1.2.2, 7.2.2.1]
* ATPH (BH15350): ATP synthase delta chain [K02113]
* ATPC (BH15310): ATP synthase epsilon chain [K02114]
* ATPG (BH15330): ATP synthase gamma chain [K02115]
* cyoC (BH01240): Cytochrome o ubiquinol oxidase subunit III [K02299]
* cyoD (BH01250): Cytochrome o ubiquinol oxidase subunit IV [K02300]
* ftsI (BH11300): Penicillin-binding protein [K03587; EC 3.4.16.4]
* mrcA1 (BH04690): Penicillin-binding protein mrcA [K05366; EC 2.4.99.28, 3.4.16.4]
* mrcA2 (BH08700): Penicillin-binding protein 1a [K05366; EC 2.4.99.28, 3.4.16.4]
* dacA1 (BH06160): Penicillin-binding protein [K07258; EC 3.4.16.4]
* dacA2 (BH08450): Penicillin-binding protein [K07258; EC 3.4.16.4]
* BH02370: hypothetical protein [K08738]

Modules complete in this genome
* Shikimate pathway, phosphoenolpyruvate + erythrose-4P => chorismate (M00022)
* Ornithine biosynthesis, glutamate => ornithine (M00028)
* De novo purine biosynthesis, PRPP + glutamine => IMP (M00048)
* Adenine ribonucleotide biosynthesis, IMP => ADP,ATP (M00049)
* Guanine ribonucleotide biosynthesis, IMP => GDP,GTP (M00050)
* Pyrimidine ribonucleotide biosynthesis, UMP => UDP/UTP,CDP/CTP (M00052)
* Deoxyribonucleotide biosynthesis, ADP/GDP/CDP/UDP => dATP/dGTP/dCTP/dUTP (M00053)
* NADH:quinone oxidoreductase, prokaryotes (M00144)
* Succinate dehydrogenase, prokaryotes (M00149)
* Citrate cycle, first carbon oxidation, oxaloacetate => 2-oxoglutarate (M00010)
* Citrate cycle, second carbon oxidation, 2-oxoglutarate => oxaloacetate (M00011)
* Glycolysis, core module involving three-carbon compounds (M00002)
* PRPP biosynthesis, ribose-5P => PRPP (M00005)
* Glutathione biosynthesis, glutamate => glutathione (M00118)
* Pentose phosphate pathway, non-oxidative phase, fructose-6P => ribose-5P (M00007)
* Entner-Doudoroff pathway, glucose-6P => glyceraldehyde-3P + pyruvate (M00008)
* Citrate cycle (TCA cycle, Krebs cycle) (M00009)
* Proline biosynthesis, glutamate => proline (M00015)
* Lysine biosynthesis, succinyl-DAP pathway, aspartate => lysine (M00016)
* Threonine biosynthesis, aspartate => homoserine => threonine (M00018)
* Coenzyme A biosynthesis, pantothenate => CoA (M00120)
* Glycine cleavage system (M00621)
* Cytochrome o ubiquinol oxidase (M00417)
* F-type ATPase, prokaryotes and chloroplasts (M00157)
* Fatty acid biosynthesis, initiation (M00082)
* Fatty acid biosynthesis, elongation (M00083)
* Pyruvate oxidation, pyruvate => acetyl-CoA (M00307)
* Phosphatidylethanolamine (PE) biosynthesis, PA => PS => PE (M00093)
* CAM (Crassulacean acid metabolism), light (M00169)
* Lipoic acid biosynthesis, plants and bacteria, octanoyl-ACP => dihydrolipoyl-E2/H (M00881)
* Pyrimidine deoxyribonucleotide biosynthesis, UDP => dTTP (M00938)
* UDP-GlcNAc biosynthesis, prokaryotes, Fru-6P => UDP-GlcNAc (M00909)
* UDP-MurNAc biosynthesis, Fru-6P => UDP-MurNAc (M00995)

Related pathways
* Glycolysis / Gluconeogenesis; Citrate cycle (TCA cycle); Pentose phosphate pathway; Pentose and glucuronate interconversions; Fructose and mannose metabolism; Galactose metabolism; Fatty acid biosynthesis; Fatty acid degradation; Ubiquinone and other terpenoid-quinone biosynthesis; Oxidative phosphorylation; Arginine biosynthesis; Purine metabolism; Pyrimidine metabolism; Alanine, aspartate and glutamate metabolism; Glycine, serine and threonine metabolism; Monobactam biosynthesis; Cysteine and methionine metabolism; Valine, leucine and isoleucine degradation; Valine, leucine and isoleucine biosynthesis; Lysine biosynthesis; Lysine degradation; Arginine and proline metabolism; Carbapenem biosynthesis; Histidine metabolism; Tryptophan metabolism; Phenylalanine, tyrosine and tryptophan biosynthesis; Novobiocin biosynthesis; beta-Alanine metabolism; Selenocompound metabolism; Cyanoamino acid metabolism; D-Amino acid metabolism; Glutathione metabolism; Starch and sucrose metabolism; Amino sugar and nucleotide sugar metabolism; Streptomycin biosynthesis; Lipopolysaccharide biosynthesis; O-Antigen nucleotide sugar biosynthesis; Peptidoglycan biosynthesis; Teichoic acid biosynthesis; Glycerolipid metabolism; Inositol phosphate metabolism; Glycerophospholipid metabolism; Pyruvate metabolism; Chloroalkane and chloroalkene degradation; Glyoxylate and dicarboxylate metabolism; Propanoate metabolism; Butanoate metabolism; C5-Branched dibasic acid metabolism; One carbon pool by folate; Methane metabolism; Carbon fixation by Calvin cycle; Other carbon fixation pathways; Thiamine metabolism; Riboflavin metabolism; Vitamin B6 metabolism; Nicotinate and nicotinamide metabolism; Pantothenate and CoA biosynthesis; Biotin metabolism; Lipoic acid metabolism; Folate biosynthesis; Porphyrin metabolism; Terpenoid backbone biosynthesis; Carotenoid biosynthesis; Nitrogen metabolism; Biosynthesis of various plant secondary metabolites
